L_lactis_NZ9000 (DriesClose/Validation-PaRMMoSaHN): glycerol degradation I
Organism: an organism or community that the file does not name
8 reactions and 3 genes.

1. ATP:glycerol 3-phosphotransferase, EC 2.7.1.30
   ATP + Glycerol => H+ + ADP + Glycerol-3-phosphate  (cytosol)
   Genes: KDHFCO_05765 or KDHFCO_12840

2. glycerol-3-phosphate dehydrogenase (menaquinone 7), EC 1.1.5.3
   Glycerol-3-phosphate + Menaquinone 7 => Glycerone-phosphate + mql7  (cytosol)
   Genes: KDHFCO_05760

3. sn-glycerol 3-phosphate:ubiquinone-8 oxidoreductase, EC 1.1.5.3
   Glycerol-3-phosphate + Ubiquinone-8 => Glycerone-phosphate + Ubiquinol-8  (cytosol)
   Genes: KDHFCO_05760

4. glycerol-3-phosphate dehydrogenase (menaquinone-8), EC 1.1.5.3
   Glycerol-3-phosphate + Menaquinone 8 => Glycerone-phosphate + Menaquinol 8  (cytosol)
   Genes: KDHFCO_05760

5. anaerobic glycerol-3-phosphate dehydrogenase, EC 1.1.5.3
   Glycerol-3-phosphate + 2-Demethylmenaquinone 8 => Glycerone-phosphate + 2-Demethylmenaquinol 8  (cytosol)
   Genes: KDHFCO_05760

6. glycerol-3-phosphate dehydrogenase (methylmenaquinone 7), EC 1.1.5.3
   Glycerol-3-phosphate + methylmenaquinone 7 => Glycerone-phosphate + methymenaquinol 7  (cytosol)
   Genes: KDHFCO_05760

7. sn-glycerol 3-phosphate:ubiquinone oxidoreductase, EC 1.1.5.3
   Glycerol-3-phosphate + Q => Glycerone-phosphate + QH2  (cytosol)
   Genes: KDHFCO_05760

8. sn-glycerol 3-phosphate:quinone oxidoreductase, EC 1.1.5.3
   Glycerol-3-phosphate + Chinone => Glycerone-phosphate + Quinol  (cytosol)
   Genes: KDHFCO_05760

Genes: KDHFCO_05765, KDHFCO_12840, KDHFCO_05760